Metabolic pathways - Butyrivibrio proteoclasticus (part 4 of 5)
KEGG pathway bpb01100
Organism: Butyrivibrio proteoclasticus (Prokaryotes > Bacteria > Clostridia > Butyrivibrio)
The steps and any description are KEGG's general ones. This genome's genes are matched to them by orthology.

Further reactions
* L-Glutamate <=> L-Glutamine. L-Glutamine + H2O <=> L-Glutamate + Ammonia (R00256, EC 6.3.5.5). Catalysed by carbamoyl-phosphate synthase large subunit: carB1, carB2, bpr_I2540; carbamoyl-phosphate synthase small subunit: carA.
* L-Glutamate <=> D-Glutamate (R00260, EC 5.1.1.3). Catalysed by glutamate racemase: murI (bpr_I2919).
* 2-Oxoglutarate <=> L-Glutamate. 2 L-Glutamate + NADP+ <=> L-Glutamine + 2-Oxoglutarate + NADPH + H+ (R00114, EC 1.4.1.13). Catalysed by glutamate synthase (NADPH) large chain: gltB; glutamate synthase (NADPH) small chain: gltD, gltA1, gltA3.
* (4R)-4-Hydroxy-2-oxoglutarate <=> L-erythro-4-Hydroxyglutamate. L-erythro-4-Hydroxyglutamate + 2-Oxoglutarate <=> (4R)-4-Hydroxy-2-oxoglutarate + L-Glutamate (R05052, EC 2.6.1.1). Catalysed by aspartate aminotransferase: bpr_I2631.
* Pyridoxine <=> Pyridoxine phosphate. ATP + Pyridoxine <=> ADP + Pyridoxine phosphate (R01909, EC 2.7.1.35). Catalysed by pyridoxine kinase: bpr_I1013.
* Glycine <=> L-Threonine. L-Threonine <=> Glycine + Acetaldehyde (R00751, EC 4.1.2.48). Catalysed by threonine aldolase: bpr_I2855.
* Ammonia <=> Carbamoyl phosphate. ATP + Ammonia + HCO3- <=> ADP + Carbamoyl phosphate + H2O (R00150, EC 2.7.2.2). Catalysed by carbamate kinase: arcC (bpr_I0197).
* Acetate <=> Acetyl adenylate. ATP + Acetate <=> Diphosphate + Acetyl adenylate (R00316, EC 6.2.1.1). Catalysed by acetyl-CoA synthetase: acsA.
* Acetyl adenylate <=> Acetyl-CoA. Acetyl adenylate + CoA <=> AMP + Acetyl-CoA (R00236, EC 6.2.1.1). Catalysed by acetyl-CoA synthetase: acsA.
* Acetaldehyde <=> Acetate. Acetaldehyde + NAD+ + H2O <=> Acetate + NADH + H+ (R00710, EC 1.2.1.3). Catalysed by aldehyde dehydrogenase (NAD+): bpr_I1005.
* Acetyl phosphate <=> Acetate. Acetyl phosphate + H2O <=> Acetate + Orthophosphate (R00317, EC 3.6.1.7). Catalysed by acylphosphatase: bpr_I0742.
* Pyruvate <=> Acetyl-CoA. Acetyl-CoA + Formate <=> CoA + Pyruvate (R00212, EC 2.3.1.54). Catalysed by formate C-acetyltransferase: pflB (bpr_I0112).
* L-Cysteate <=> 3-Sulfopyruvate. L-Cysteate + 2-Oxoglutarate <=> 3-Sulfopyruvate + L-Glutamate (R02433, EC 2.6.1.1). Catalysed by aspartate aminotransferase: bpr_I2631.
* D-Alanine <=> D-Alanyl-D-alanine. ATP + 2 D-Alanine <=> ADP + Orthophosphate + D-Alanyl-D-alanine (R01150, EC 6.3.2.4). Catalysed by D-alanine-D-alanine ligase: ddlA (bpr_I2793).
* D-Cysteine <=> Pyruvate. D-Cysteine + H2O <=> Hydrogen sulfide + Ammonia + Pyruvate (R01874, EC 4.4.1.15). Catalysed by D-cysteine desulfhydrase: bpr_I2541.
* 3-Sulfinylpyruvate <=> 3-Sulfino-L-alanine. 3-Sulfino-L-alanine + 2-Oxoglutarate <=> 3-Sulfinylpyruvate + L-Glutamate (R02619, EC 2.6.1.1). Catalysed by aspartate aminotransferase: bpr_I2631.
* L-Cysteine + [Enzyme]-cysteine <=> [Enzyme]-S-sulfanylcysteine. [Enzyme]-cysteine + L-Cysteine <=> [Enzyme]-S-sulfanylcysteine + L-Alanine (R07460, EC 2.8.1.7). Catalysed by cysteine desulfurase: iscS (bpr_I2621).
* Mercaptopyruvate <=> L-Cysteine. L-Cysteine + 2-Oxoglutarate <=> Mercaptopyruvate + Glutamate (R00896, EC 2.6.1.1). Catalysed by aspartate aminotransferase: bpr_I2631.
* Phosphoenolpyruvate <=> Pyruvate. Nucleoside triphosphate + Pyruvate <=> NDP + Phosphoenolpyruvate (R02320, EC 2.7.1.40). Catalysed by pyruvate kinase: pykA.
* Oxaloacetate <=> Pyruvate. Oxaloacetate + 2 Sodium cation <=> Pyruvate + CO2 + 2 Sodium cation (R12212, EC 7.2.4.2). Catalysed by oxaloacetate decarboxylase (Na+ extruding) subunit alpha: oadA (bpr_I1230); carboxybiotin decarboxylase: bpr_I1229.
* 5'-Methylthioadenosine <=> 5'-S-Methyl-5'-thioinosine. 5'-Methylthioadenosine + H2O <=> 5'-S-Methyl-5'-thioinosine + Ammonia (R09660, EC 3.5.4.31). Catalysed by 5-methylthioadenosine/S-adenosylhomocysteine deaminase: bpr_I1526.
* 2-Methylpropanoyl-CoA <=> 2-Methylprop-2-enoyl-CoA. 2-Methylpropanoyl-CoA + Acceptor <=> 2-Methylprop-2-enoyl-CoA + Reduced acceptor (R02661, EC 1.3.8.1). Catalysed by butyryl-CoA dehydrogenase: bcd.
* (S)-Methylmalonate semialdehyde <=> Methylmalonate. (S)-Methylmalonate semialdehyde + NAD+ + H2O <=> Methylmalonate + NADH + H+ (R03869, EC 1.2.1.3). Catalysed by aldehyde dehydrogenase (NAD+): bpr_I1005.
* Mandelonitrile <=> Prunasin. Prunasin + H2O <=> Mandelonitrile + D-Glucose (R02558, EC 3.2.1.21). Catalysed by beta-glucosidase: bgl3C (bpr_I0138), xyl3A (bpr_I0184), bgl3A (bpr_I0693), bgl3B (bpr_I0847), bgl3E (bpr_I2095), bgl3D (bpr_I2096), gh3A (bpr_III218); beta-glucosidase: bgl1A (bpr_I1685).
* Prunasin <=> Amygdalin. Prunasin + D-Glucose <=> Amygdalin + H2O (R02985, EC 3.2.1.21). Catalysed by beta-glucosidase: bgl3C, xyl3A, bgl3A, bgl3B, bgl3E, bgl3D, gh3A; beta-glucosidase: bgl1A.
* Isoquercitrin <=> Rutin. Rutin + H2O <=> Isoquercitrin + beta-L-Rhamnose (R13063, EC 3.2.1.40). Catalysed by alpha-L-rhamnosidase: rha78A (bpr_I1686), rha78C (bpr_I2480), rha78D (bpr_III158).
* Quercetin <=> Isoquercitrin. Isoquercitrin + H2O <=> Quercetin + beta-D-Glucose (R13065, EC 3.2.1.21). Catalysed by beta-glucosidase: bgl3C, xyl3A, bgl3A, bgl3B, bgl3E, bgl3D, gh3A; beta-glucosidase: bgl1A.
* Glycerone phosphate <=> Methylglyoxal. Glycerone phosphate <=> Methylglyoxal + Orthophosphate (R01016, EC 4.2.3.3). Catalysed by methylglyoxal synthase: mgsA1 (bpr_I1481), mgsA2 (bpr_I2940).
* D-Fructose 6-phosphate <=> D-Fructose 1,6-bisphosphate. Diphosphate + D-Fructose 6-phosphate <=> Orthophosphate + D-Fructose 1,6-bisphosphate (R00764, EC 2.7.1.90). Catalysed by ATP-dependent phosphofructokinase / diphosphate-dependent phosphofructokinase: pfkA1, pfkA2, pfkA3.
* GTP <=> Guanosine 3'-diphosphate 5'-triphosphate. ATP + GTP <=> AMP + Guanosine 3'-diphosphate 5'-triphosphate (R00429, EC 2.7.6.5). Catalysed by GTP diphosphokinase / guanosine-3',5'-bis(diphosphate) 3'-diphosphatase: bpr_I1346; GTP pyrophosphokinase: bpr_I0560, bpr_I0591.
* Guanosine 3'-diphosphate 5'-triphosphate <=> Guanosine 3',5'-bis(diphosphate). Guanosine 3'-diphosphate 5'-triphosphate + H2O <=> Guanosine 3',5'-bis(diphosphate) + Orthophosphate (R03409, EC 3.6.1.11, 3.6.1.40). Catalysed by exopolyphosphatase / guanosine-5'-triphosphate,3'-diphosphate pyrophosphatase: ppx (bpr_I1729).
* Guanosine 3',5'-bis(diphosphate) <=> GDP. Guanosine 3',5'-bis(diphosphate) + H2O <=> GDP + Diphosphate (R00336, EC 3.1.7.2). Catalysed by GTP diphosphokinase / guanosine-3',5'-bis(diphosphate) 3'-diphosphatase: bpr_I1346.
* GDP <=> GTP. GTP + Pyruvate <=> GDP + Phosphoenolpyruvate (R00430, EC 2.7.1.40). Catalysed by pyruvate kinase: pykA.
* GTP <=> 3',5'-Cyclic GMP. GTP <=> 3',5'-Cyclic GMP + Diphosphate (R00434, EC 4.6.1.1). Catalysed by adenylate cyclase: bpr_I2112.
* Guanine <=> GMP. GMP + Diphosphate <=> Guanine + 5-Phospho-alpha-D-ribose 1-diphosphate (R01229, EC 2.4.2.22, 2.4.2.8). Catalysed by hypoxanthine phosphoribosyltransferase: hpt (bpr_I2906); xanthine phosphoribosyltransferase: xptA (bpr_I1955).
* Xanthine <=> Xanthosine 5'-phosphate. Xanthosine 5'-phosphate + Diphosphate <=> Xanthine + 5-Phospho-alpha-D-ribose 1-diphosphate (R02142, EC 2.4.2.22, 2.4.2.8). Catalysed by hypoxanthine phosphoribosyltransferase: hpt; xanthine phosphoribosyltransferase: xptA.
* Xanthosine 5'-phosphate <=> Xanthosine. Xanthosine 5'-phosphate + H2O <=> Xanthosine + Orthophosphate (R02719, EC 3.1.3.5). Catalysed by 5'/3'-nucleotidase: bpr_I0023; 5'-nucleotidase / UDP-sugar diphosphatase: bpr_III055.
* Xanthosine <=> Xanthine. Xanthosine + Orthophosphate <=> Xanthine + alpha-D-Ribose 1-phosphate (R02297, EC 2.4.2.1). Catalysed by purine-nucleoside phosphorylase: deoD1; purine-nucleoside phosphorylase: deoD2.
* dGTP <=> dGMP. dGTP + H2O <=> dGMP + Diphosphate (R01855, EC 3.6.1.-). Catalysed by XTP/dITP diphosphohydrolase: bpr_I2470.
* dGTP <=> Deoxyguanosine. dGTP + H2O <=> Deoxyguanosine + Triphosphate (R01856, EC 3.1.5.1). Catalysed by dGTPase: dgt (bpr_I0919).
* Deoxyguanosine <=> dGMP. dGMP + H2O <=> Deoxyguanosine + Orthophosphate (R01968, EC 3.1.3.5, 3.1.3.89). Catalysed by 5'/3'-nucleotidase: bpr_I0023; 5'-deoxynucleotidase: bpr_I2014; 5'-nucleotidase / UDP-sugar diphosphatase: bpr_III055.
* Deoxyguanosine <=> Guanine. Deoxyguanosine + Orthophosphate <=> Guanine + 2-Deoxy-D-ribose 1-phosphate (R01969, EC 2.4.2.1). Catalysed by purine-nucleoside phosphorylase: deoD1; purine-nucleoside phosphorylase: deoD2.
* GTP <=> dGTP. GTP + Formate <=> dGTP + CO2 + H2O (R11633, EC 1.1.98.6). Catalysed by ribonucleoside-triphosphate reductase (formate): nrdD1 (bpr_I2918), nrdD3 (bpr_II424), nrdD2 (bpr_III032).
* Dihydrofolate <=> Folate. Dihydrofolate + NAD+ <=> Folate + NADH + H+ (R02235, EC 1.5.1.3). Catalysed by dihydrofolate reductase: folA.
* Folate <=> Tetrahydrofolate. Tetrahydrofolate + 2 NAD+ <=> Folate + 2 NADH + 2 H+ (R00937, EC 1.5.1.3). Catalysed by dihydrofolate reductase: folA.
* Folinic acid <=> 5,10-Methenyltetrahydrofolate. ATP + Folinic acid + H+ <=> ADP + Orthophosphate + 5,10-Methenyltetrahydrofolate (R02301, EC 6.3.3.2). Catalysed by 5-formyltetrahydrofolate cyclo-ligase: bpr_I1316.
* Tetrahydrofolate <=> 10-Formyltetrahydrofolate. L-Methionyl-tRNA + 10-Formyltetrahydrofolate <=> Tetrahydrofolate + N-Formylmethionyl-tRNA (R03940, EC 2.1.2.9). Catalysed by methionyl-tRNA formyltransferase: bpr_I0248, fmt (bpr_I1991).
* Tetrahydrofolate <=> 5,10-Methenyltetrahydrofolate. 5'-Phosphoribosylglycinamide + 5,10-Methenyltetrahydrofolate + H2O <=> 5'-Phosphoribosyl-N-formylglycinamide + Tetrahydrofolate (R04326, EC 2.1.2.2). Catalysed by phosphoribosylglycinamide formyltransferase 1: purN.
* Folate <=> Tetrahydrofolate. Tetrahydrofolate + 2 NADP+ <=> Folate + 2 NADPH + 2 H+ (R00940, EC 1.5.1.3). Catalysed by dihydrofolate reductase: folA.
* Dihydrofolate <=> Folate. Dihydrofolate + NADP+ <=> Folate + NADPH + H+ (R02236, EC 1.5.1.3). Catalysed by dihydrofolate reductase: folA.
* L-Methionine <=> Methanethiol. O-Acetyl-L-homoserine + Methanethiol <=> L-Methionine + Acetate (R00651, EC 2.5.1.49). Catalysed by O-acetylhomoserine (thiol)-lyase: bpr_I0317, bpr_I2467.
* Adenylyl sulfate <=> P1,P4-Bis(5'-adenosyl)tetraphosphate. Adenylyl sulfate + ATP <=> Sulfate + P1,P4-Bis(5'-adenosyl)tetraphosphate (R01618, EC 2.7.7.53). Catalysed by ATP adenylyltransferase: bpr_I1142.
* Adenosine <=> Adenine. Adenosine + Orthophosphate <=> Adenine + alpha-D-Ribose 1-phosphate (R01561, EC 2.4.2.1). Catalysed by purine-nucleoside phosphorylase: deoD1; purine-nucleoside phosphorylase: deoD2; purine-nucleoside/S-methyl-5'-thioadenosine phosphorylase / adenosine deaminase: bpr_I1547.
* AMP <=> Adenine. AMP + Diphosphate <=> Adenine + 5-Phospho-alpha-D-ribose 1-diphosphate (R00190, EC 2.4.2.7). Catalysed by adenine phosphoribosyltransferase: apt (bpr_I1345).
* P1,P4-Bis(5'-adenosyl)tetraphosphate <=> ADP. ADP + ATP <=> Orthophosphate + P1,P4-Bis(5'-adenosyl)tetraphosphate (R00126, EC 2.7.7.53). Catalysed by ATP adenylyltransferase: bpr_I1142.
* ATP <=> 3',5'-Cyclic AMP. ATP <=> 3',5'-Cyclic AMP + Diphosphate (R00089, EC 4.6.1.1). Catalysed by adenylate cyclase: bpr_I2112.
* dATP <=> dADP. dATP + Pyruvate <=> dADP + Phosphoenolpyruvate (R01138, EC 2.7.1.40). Catalysed by pyruvate kinase: pykA.
* dADP <=> dAMP. ATP + dAMP <=> ADP + dADP (R01547, EC 2.7.4.3). Catalysed by adenylate kinase: adk.
* dAMP <=> Deoxyadenosine. dAMP + H2O <=> Deoxyadenosine + Orthophosphate (R02088, EC 3.1.3.5, 3.1.3.89). Catalysed by 5'/3'-nucleotidase: bpr_I0023; 5'-deoxynucleotidase: bpr_I2014; 5'-nucleotidase / UDP-sugar diphosphatase: bpr_III055.
* Deoxyadenosine <=> Adenine. Deoxyadenosine + Orthophosphate <=> Adenine + 2-Deoxy-D-ribose 1-phosphate (R02557, EC 2.4.2.1). Catalysed by purine-nucleoside phosphorylase: deoD1; purine-nucleoside phosphorylase: deoD2.
* ATP <=> dATP. ATP + Formate <=> dATP + CO2 + H2O (R11634, EC 1.1.98.6). Catalysed by ribonucleoside-triphosphate reductase (formate): nrdD1, nrdD3, nrdD2.
* L-Methionine <=> L-Methionine S-oxide. L-Methionine + Thioredoxin disulfide + H2O <=> L-Methionine S-oxide + Thioredoxin (R02025, EC 1.8.4.14). Catalysed by L-methionine (R)-S-oxide reductase: bpr_I2856.
* Cob(I)yrinate a,c diamide <=> Adenosyl cobyrinate a,c diamide. Cob(I)yrinate a,c diamide + ATP <=> Adenosyl cobyrinate a,c diamide + Triphosphate (R05220, EC 2.5.1.17). Catalysed by cob(I)alamin adenosyltransferase: cobA.
* 1-(5'-Phosphoribosyl)-5-amino-4-imidazolecarboxamide <=> 5-Amino-4-imidazolecarboxyamide. 1-(5'-Phosphoribosyl)-5-amino-4-imidazolecarboxamide + Diphosphate <=> 5-Amino-4-imidazolecarboxyamide + 5-Phospho-alpha-D-ribose 1-diphosphate (R04378, EC 2.4.2.7). Catalysed by adenine phosphoribosyltransferase: apt.
* Hypoxanthine <=> Deoxyinosine. Deoxyinosine + Orthophosphate <=> Hypoxanthine + 2-Deoxy-D-ribose 1-phosphate (R02748, EC 2.4.2.1). Catalysed by purine-nucleoside phosphorylase: deoD1; purine-nucleoside phosphorylase: deoD2.
* IMP <=> Hypoxanthine. IMP + Diphosphate <=> Hypoxanthine + 5-Phospho-alpha-D-ribose 1-diphosphate (R01132, EC 2.4.2.8). Catalysed by hypoxanthine phosphoribosyltransferase: hpt.
* Dimethylallyl diphosphate <=> tRNA containing 6-isopentenyladenosine. Dimethylallyl diphosphate + tRNA adenine <=> Diphosphate + tRNA containing 6-isopentenyladenosine (R01122, EC 2.5.1.75). Catalysed by tRNA dimethylallyltransferase: miaA (bpr_I1489).
* 2-Oxobutanoate <=> Propanoyl-CoA. 2-Oxobutanoate + CoA <=> Propanoyl-CoA + Formate (R06987, EC 2.3.1.54). Catalysed by formate C-acetyltransferase: pflB.
* D-Fructose <=> D-Fructose 6-phosphate. ATP + D-Fructose <=> ADP + D-Fructose 6-phosphate (R00760, EC 2.7.1.4). Catalysed by fructokinase: bpr_I1595, bpr_I1702.
* D-Fructose 1-phosphate <=> Glycerone phosphate. D-Fructose 1-phosphate <=> Glycerone phosphate + D-Glyceraldehyde (R02568, EC 4.1.2.13). Catalysed by fructose-bisphosphate aldolase, class II: fbaA.
* D-Fructose 1-phosphate <=> D-Fructose 1,6-bisphosphate. ATP + D-Fructose 1-phosphate <=> ADP + D-Fructose 1,6-bisphosphate (R13203, EC 2.7.1.56). Catalysed by 1-phosphofructokinase: pfkB (bpr_I2103).
* D-Fructose <=> D-Fructose 1-phosphate. Protein N(pi)-phospho-L-histidine + D-Fructose <=> Protein histidine + D-Fructose 1-phosphate (R03232, EC 2.7.1.202). Catalysed by fructose PTS system EIIBC or EIIC component: bpr_I2104.
* alpha-D-Glucose <=> beta-D-Glucose (R01602, EC 5.1.3.3). Catalysed by aldose 1-epimerase: bpr_I0228.
* beta-D-Glucose <=> beta-D-Glucose 6-phosphate. ATP + beta-D-Glucose <=> ADP + beta-D-Glucose 6-phosphate (R01600, EC 2.7.1.2). Catalysed by glucokinase: glk, bpr_III021.
* alpha-D-Glucose <=> Dextrin. Dextrin + H2O <=> D-Glucose + Dextrin (R01791, EC 3.2.1.10). Catalysed by oligo-1,6-glucosidase: treC (bpr_I0135).
* CTP <=> CMP. CTP + H2O <=> CMP + Diphosphate (R00515, EC 3.6.1.-). Catalysed by nucleoside triphosphate pyrophosphatase: maf (bpr_I1727).
* CMP <=> Cytidine. CMP + H2O <=> Cytidine + Orthophosphate (R00511, EC 3.1.3.5, 3.1.3.-). Catalysed by 5'/3'-nucleotidase: bpr_I0023; pyrimidine 5'-nucleotidase: bpr_I2229; 5'-nucleotidase / UDP-sugar diphosphatase: bpr_III055.
* Cytidine <=> Uridine. Cytidine + H2O <=> Uridine + Ammonia (R01878, EC 3.5.4.5). Catalysed by cytidine deaminase: cdd (bpr_I1556).
* CMP <=> Cytidine. ATP + Cytidine <=> ADP + CMP (R00513, EC 2.7.1.48). Catalysed by uridine kinase: udk (bpr_I0532), bpr_I0923.
* CMP <=> Cytidine. UTP + Cytidine <=> UDP + CMP (R00516). Catalysed by uridine kinase: udk, bpr_I0923.
* CMP <=> Cytidine. GTP + Cytidine <=> GDP + CMP (R00517, EC 2.7.1.48). Catalysed by uridine kinase: udk, bpr_I0923.
* CMP <=> Cytidine. dATP + Cytidine <=> dADP + CMP (R01548). Catalysed by uridine kinase: udk, bpr_I0923.
* CMP <=> Cytidine. dGTP + Cytidine <=> dGDP + CMP (R02091). Catalysed by uridine kinase: udk, bpr_I0923.
* CMP <=> Cytidine. dCTP + Cytidine <=> dCDP + CMP (R02371). Catalysed by uridine kinase: udk, bpr_I0923.
* CMP <=> Cytidine. dUTP + Cytidine <=> dUDP + CMP (R02372). Catalysed by uridine kinase: udk, bpr_I0923.
* CDP <=> CMP. ATP + CMP <=> ADP + CDP (R00512, EC 2.7.4.25). Catalysed by CMP/dCMP kinase: bpr_I1473, cmk (bpr_I2037).
* dUMP <=> dCMP. dCMP + H2O <=> dUMP + Ammonia (R01663, EC 3.5.4.12). Catalysed by dCMP deaminase: bpr_I0275.
* dUTP <=> UTP. UTP + Formate <=> dUTP + CO2 + H2O (R11635, EC 1.1.98.6). Catalysed by ribonucleoside-triphosphate reductase (formate): nrdD1, nrdD3, nrdD2.
* CTP <=> dCTP. CTP + Formate <=> dCTP + CO2 + H2O (R11636, EC 1.1.98.6). Catalysed by ribonucleoside-triphosphate reductase (formate): nrdD1, nrdD3, nrdD2.
* Glutaconyl-1-CoA <=> Crotonoyl-CoA. Glutaconyl-1-CoA <=> Crotonoyl-CoA + CO2 (R03028, EC 1.3.8.6, 7.2.4.5). Catalysed by carboxybiotin decarboxylase: bpr_I1229.
* L-Serine <=> Dehydroalanine. L-Serine <=> Dehydroalanine + H2O (R00590, EC 4.3.1.17). Catalysed by L-serine dehydratase: sdhA, sdhB.
* L-Serine <=> 5,10-Methylenetetrahydromethanopterin. L-Serine + 5,6,7,8-Tetrahydromethanopterin <=> 5,10-Methylenetetrahydromethanopterin + Glycine + H2O (R09099, EC 2.1.2.1). Catalysed by glycine hydroxymethyltransferase: glyA.
* Chitobiose <=> N-Acetyl-D-glucosamine. Chitobiose + H2O <=> 2 N-Acetyl-D-glucosamine (R00022, EC 3.2.1.52). Catalysed by beta-N-acetylhexosaminidase: bhx3A (bpr_I0912), bhx3B (bpr_I1795), bhx3C (bpr_III208).
* Hydroxyproline <=> L-1-Pyrroline-3-hydroxy-5-carboxylate. Hydroxyproline + NAD+ <=> L-1-Pyrroline-3-hydroxy-5-carboxylate + NADH + H+ (R03291, EC 1.5.1.2). Catalysed by pyrroline-5-carboxylate reductase: proC.
* Hydroxyproline <=> L-1-Pyrroline-3-hydroxy-5-carboxylate. Hydroxyproline + NADP+ <=> L-1-Pyrroline-3-hydroxy-5-carboxylate + NADPH + H+ (R03293, EC 1.5.1.2). Catalysed by pyrroline-5-carboxylate reductase: proC.
* alpha-D-Ribose 1-phosphate <=> D-Ribose 5-phosphate (R01057, EC 5.4.2.2). Catalysed by phosphoglucomutase: bpr_I0554, bpr_I1037.
* UMP <=> UTP. UTP + H2O <=> UMP + Diphosphate (R00662, EC 3.6.1.-). Catalysed by nucleoside triphosphate pyrophosphatase: maf.
* UMP <=> Uridine. UMP + H2O <=> Uridine + Orthophosphate (R00963, EC 3.1.3.5, 3.1.3.-). Catalysed by 5'/3'-nucleotidase: bpr_I0023; pyrimidine 5'-nucleotidase: bpr_I2229; 5'-nucleotidase / UDP-sugar diphosphatase: bpr_III055.
* UMP <=> Uracil. UMP + Diphosphate <=> Uracil + 5-Phospho-alpha-D-ribose 1-diphosphate (R00966, EC 2.4.2.9). Catalysed by uracil phosphoribosyltransferase: upp (bpr_I0274).
* UMP <=> Uridine. UTP + Uridine <=> UDP + UMP (R00967). Catalysed by uridine kinase: udk, bpr_I0923.
* UMP <=> Uridine. GTP + Uridine <=> GDP + UMP (R00968, EC 2.7.1.48). Catalysed by uridine kinase: udk, bpr_I0923.
* UMP <=> Uridine. ITP + Uridine <=> IDP + UMP (R00970). Catalysed by uridine kinase: udk, bpr_I0923.
* UMP <=> Uridine. dGTP + Uridine <=> dGDP + UMP (R01880). Catalysed by uridine kinase: udk, bpr_I0923.
* UMP <=> Uridine. dTTP + Uridine <=> dTDP + UMP (R02097). Catalysed by uridine kinase: udk, bpr_I0923.
* UMP <=> Uridine. dCTP + Uridine <=> dCDP + UMP (R02327). Catalysed by uridine kinase: udk, bpr_I0923.
* UMP <=> Uridine. dUTP + Uridine <=> dUDP + UMP (R02332). Catalysed by uridine kinase: udk, bpr_I0923.
* Thiamin diphosphate <=> Thiamin monophosphate. Thiamin diphosphate + H2O <=> Thiamin monophosphate + Orthophosphate (R00615, EC 3.6.1.-). Catalysed by ribosome biogenesis GTPase / thiamine phosphate phosphatase: rsgA.
* Thiamin diphosphate <=> Thiamin triphosphate. Thiamin diphosphate + ADP <=> Thiamin triphosphate + AMP (R11319, EC 2.7.4.3). Catalysed by adenylate kinase: adk.
* Carboxynorspermidine <=> Norspermidine. Carboxynorspermidine <=> Norspermidine + CO2 (R09082, EC 4.1.1.96). Catalysed by carboxynorspermidine decarboxylase: nspC (bpr_I1199).
* meso-2,6-Diaminoheptanedioate <=> UDP-N-acetylmuramoyl-L-alanyl-gamma-D-glutamyl-meso-2,6-diaminopimelate. ATP + UDP-N-acetylmuramoyl-L-alanyl-D-glutamate + meso-2,6-Diaminoheptanedioate <=> ADP + Orthophosphate + UDP-N-acetylmuramoyl-L-alanyl-gamma-D-glutamyl-meso-2,6-diaminopimelate (R02788, EC 6.3.2.13). Catalysed by UDP-N-acetylmuramoyl-L-alanyl-D-glutamate--2,6-diaminopimelate ligase: murE (bpr_I1994).
* UDP-N-acetylmuramoyl-L-alanyl-gamma-D-glutamyl-meso-2,6-diaminopimelate <=> UDP-N-acetylmuramoyl-L-alanyl-D-glutamyl-6-carboxy-L-lysyl-D-alanyl-D-alanine. ATP + UDP-N-acetylmuramoyl-L-alanyl-gamma-D-glutamyl-meso-2,6-diaminopimelate + D-Alanyl-D-alanine <=> ADP + Orthophosphate + UDP-N-acetylmuramoyl-L-alanyl-D-glutamyl-6-carboxy-L-lysyl-D-alanyl-D-alanine (R04617, EC 6.3.2.10). Catalysed by UDP-N-acetylmuramoyl-tripeptide--D-alanyl-D-alanine ligase: murF (bpr_I2794).
* UDP-N-acetylmuramoyl-L-alanyl-D-glutamyl-6-carboxy-L-lysyl-D-alanyl-D-alanine <=> Undecaprenyl-diphospho-N-acetylmuramoyl-L-alanyl-D-glutamyl-meso-2,6-diaminopimeloyl-D-alanyl-D-alanine. UDP-N-acetylmuramoyl-L-alanyl-D-glutamyl-6-carboxy-L-lysyl-D-alanyl-D-alanine + di-trans,poly-cis-Undecaprenyl phosphate <=> UMP + Undecaprenyl-diphospho-N-acetylmuramoyl-L-alanyl-D-glutamyl-meso-2,6-diaminopimeloyl-D-alanyl-D-alanine (R05630, EC 2.7.8.13). Catalysed by phospho-N-acetylmuramoyl-pentapeptide-transferase: mraY (bpr_I1866).
* Undecaprenyl-diphospho-N-acetylmuramoyl-L-alanyl-D-glutamyl-meso-2,6-diaminopimeloyl-D-alanyl-D-alanine <=> Undecaprenyl-diphospho-N-acetylmuramoyl-(N-acetylglucosamine)-L-alanyl-D-glutamyl-meso-2,6-diaminopimeloyl-D-alanyl-D-alanine. Undecaprenyl-diphospho-N-acetylmuramoyl-L-alanyl-D-glutamyl-meso-2,6-diaminopimeloyl-D-alanyl-D-alanine + UDP-N-acetyl-alpha-D-glucosamine <=> Undecaprenyl-diphospho-N-acetylmuramoyl-(N-acetylglucosamine)-L-alanyl-D-glutamyl-meso-2,6-diaminopimeloyl-D-alanyl-D-alanine + UDP (R05032, EC 2.4.1.227). Catalysed by UDP-N-acetylglucosamine--N-acetylmuramyl-(pentapeptide) pyrophosphoryl-undecaprenol N-acetylglucosamine transferase: murG (bpr_I0030).
* Sucrose <=> D-Glucose + D-Fructose. Sucrose + H2O <=> D-Fructose + D-Glucose (R00801, EC 3.2.1.10, 3.2.1.20, 3.2.1.26). Catalysed by oligo-1,6-glucosidase: treC; alpha-glucosidase: amy13F (bpr_I0700), amy13G (bpr_I0729), gh31D (bpr_I2860), amy13E (bpr_I2904); beta-fructofuranosidase: scr32A (bpr_I1703), gh32A (bpr_I1704), gh32B (bpr_I1953).
* Sucrose <=> D-Glucose 1-phosphate. Sucrose + Orthophosphate <=> D-Fructose + D-Glucose 1-phosphate (R00803, EC 2.4.1.7). Catalysed by sucrose phosphorylase: suc13P (bpr_I2261).
* Cellobiose <=> D-Glucose. Cellobiose + H2O <=> 2 D-Glucose (R00306, EC 3.2.1.21). Catalysed by beta-glucosidase: bgl3C, xyl3A, bgl3A, bgl3B, bgl3E, bgl3D, gh3A; beta-glucosidase: bgl1A.
* Cellobiose <=> D-Glucose 1-phosphate. Cellobiose + Orthophosphate <=> D-Glucose 1-phosphate + D-Glucose (R00952, EC 2.4.1.20). Catalysed by cellobiose phosphorylase: cbp94A (bpr_I2447), cbp94B (bpr_III152).
* Cellulose <=> Cellodextrin. Cellulose + H2O <=> Cellulose + Cellodextrin (R11307, EC 3.2.1.4). Catalysed by endoglucanase: cel5A (bpr_I0299), cel5D (bpr_I0728), cel5B (bpr_I1499), cel9C (bpr_I1500), cel9B (bpr_I1593), cel5C (bpr_I1710), cel9A (bpr_I2796).
* Cellodextrin <=> Cellobiose. Cellodextrin + (n-2) H2O <=> (n-2) D-Glucose + Cellobiose (R02887, EC 3.2.1.21). Catalysed by beta-glucosidase: bgl3C, xyl3A, bgl3A, bgl3B, bgl3E, bgl3D, gh3A; beta-glucosidase: bgl1A.
* Cellodextrin <=> Cellobiose (R11308, EC 3.2.1.4). Catalysed by endoglucanase: cel5A, cel5D, cel5B, cel9C, cel9B, cel5C, cel9A.
* beta-D-Glucoside <=> D-Glucose. beta-D-Glucoside + H2O <=> D-Glucose + ROH (R03527, EC 3.2.1.21). Catalysed by beta-glucosidase: bgl3C, xyl3A, bgl3A, bgl3B, bgl3E, bgl3D, gh3A; beta-glucosidase: bgl1A.
* D-Glucuronolactone <=> D-Glucarate. D-Glucuronolactone + NAD+ + 2 H2O <=> D-Glucarate + NADH + H+ (R02957, EC 1.2.1.3). Catalysed by aldehyde dehydrogenase (NAD+): bpr_I1005.
* L-Xylulose <=> L-Xylulose 1-phosphate. ATP + L-Xylulose <=> ADP + L-Xylulose 1-phosphate (R01902, EC 2.7.1.5). Catalysed by rhamnulokinase: rhaB (bpr_I1778).
* L-Xylulose 1-phosphate <=> Glycolaldehyde. L-Xylulose 1-phosphate <=> Glycerone phosphate + Glycolaldehyde (R01785, EC 4.1.2.19). Catalysed by rhamnulose-1-phosphate aldolase: rhaD (bpr_I1779).
* Indole-3-acetaldehyde <=> Indole-3-acetate. Indole-3-acetaldehyde + NAD+ + H2O <=> Indole-3-acetate + NADH + H+ (R02678, EC 1.2.1.3). Catalysed by aldehyde dehydrogenase (NAD+): bpr_I1005.
* Phenylacetyl-CoA <=> Phenylacetic acid. Phenylacetyl-CoA + H2O <=> Phenylacetic acid + CoA (R09840, EC 3.1.2.-). Catalysed by acyl-CoA thioesterase: bpr_I2655, bpr_III143.
* Nicotinate D-ribonucleotide <=> Nicotinate. Nicotinate D-ribonucleotide + Diphosphate + ADP + Orthophosphate <=> Nicotinate + 5-Phospho-alpha-D-ribose 1-diphosphate + ATP + H2O + H+ (R01724, EC 6.3.4.21). Catalysed by nicotinate phosphoribosyltransferase: pncB (bpr_I2138).
* Nicotinate <=> Nicotinamide. Nicotinamide + H2O <=> Nicotinate + Ammonia (R01268, EC 3.5.1.19). Catalysed by nicotinamidase/pyrazinamidase: bpr_I2140.
* Nicotinate D-ribonucleotide <=> Deamino-NAD+. Deamino-NAD+ + H2O <=> AMP + Nicotinate D-ribonucleotide (R03004, EC 3.6.1.22). Catalysed by NAD+ diphosphatase: bpr_I0581.
* Nicotinate D-ribonucleotide <=> Nicotinate D-ribonucleoside. Nicotinate D-ribonucleotide + H2O <=> Nicotinate D-ribonucleoside + Orthophosphate (R03346, EC 3.1.3.5). Catalysed by 5'/3'-nucleotidase: bpr_I0023; 5'-nucleotidase / UDP-sugar diphosphatase: bpr_III055.
* Nicotinate D-ribonucleoside <=> Nicotinate. Nicotinate D-ribonucleoside + Orthophosphate <=> Nicotinate + alpha-D-Ribose 1-phosphate + H+ (R02295, EC 2.4.2.1). Catalysed by purine-nucleoside phosphorylase: deoD1; purine-nucleoside phosphorylase: deoD2.
* NAD+ <=> NADP+. ATP + NAD+ <=> ADP + NADP+ (R00104, EC 2.7.1.23). Catalysed by NAD+ kinase: ppnK (bpr_I0985).
* NAD+ <=> Nicotinamide. NAD+ + Histone N6-acetyl-L-lysine + H2O <=> Nicotinamide + Histone-L-lysine + O-Acetyl-ADP-ribose + H+ (R10633, EC 2.3.1.286). Catalysed by NAD-dependent protein deacetylase/lipoamidase: bpr_I0238.
* NAD+ <=> Nicotinamide. NAD+ + Protein N6-acetyl-L-lysine + H2O <=> Nicotinamide + Protein lysine + O-Acetyl-ADP-ribose + H+ (R10634, EC 2.3.1.286). Catalysed by NAD-dependent protein deacetylase/lipoamidase: bpr_I0238.
* dGDP <=> dGTP. dGTP + Pyruvate <=> dGDP + Phosphoenolpyruvate (R01858, EC 2.7.1.40). Catalysed by pyruvate kinase: pykA.
* dGDP <=> dGMP. ATP + dGMP <=> ADP + dGDP (R02090, EC 2.7.4.8). Catalysed by guanylate kinase: gmk1, gmk2, gmk3.
* dCDP <=> dCMP. ATP + dCMP <=> ADP + dCDP (R01665, EC 2.7.4.25). Catalysed by CMP/dCMP kinase: bpr_I1473, cmk.
* L-Alanine <=> D-Alanine (R00401, EC 5.1.1.1). Catalysed by alanine racemase: alr (bpr_I1209).
* Indole <=> L-Tryptophan. L-Serine + Indole <=> L-Tryptophan + H2O (R00674, EC 4.2.1.20). Catalysed by tryptophan synthase alpha chain: trpA; tryptophan synthase beta chain: trpB1; tryptophan synthase beta chain: trpB2.
* Pyridoxamine phosphate <=> Pyridoxamine. ATP + Pyridoxamine <=> ADP + Pyridoxamine phosphate (R02493, EC 2.7.1.35). Catalysed by pyridoxine kinase: bpr_I1013.
* O-Phospho-L-serine <=> L-Cysteine. O-Phospho-L-serine + Hydrogen sulfide <=> L-Cysteine + Orthophosphate (R07274, EC 2.5.1.47). Catalysed by cysteine synthase: cysK.
* Thymidine <=> dTMP. ATP + Thymidine <=> ADP + dTMP (R01567, EC 2.7.1.21). Catalysed by thymidine kinase: tdk (bpr_I0471).
* dTTP <=> dTMP. dTTP + H2O <=> dTMP + Diphosphate (R11323, EC 3.6.1.-). Catalysed by nucleoside triphosphate pyrophosphatase: maf.
* Thymidine <=> dTMP. dTMP + H2O <=> Thymidine + Orthophosphate (R01569, EC 3.1.3.5, 3.1.3.89, 3.1.3.-). Catalysed by 5'/3'-nucleotidase: bpr_I0023; 5'-deoxynucleotidase: bpr_I2014; pyrimidine 5'-nucleotidase: bpr_I2229; 5'-nucleotidase / UDP-sugar diphosphatase: bpr_III055.
* Biotin <=> Biotinyl-5'-AMP. ATP + Biotin <=> Diphosphate + Biotinyl-5'-AMP (R01074, EC 6.3.4.15). Catalysed by BirA family transcriptional regulator, biotin operon repressor / biotin---[acetyl-CoA-carboxylase] ligase: birA (bpr_I2762), bpr_III222.
* Biotinyl-5'-AMP <=> Holo-[carboxylase]. Biotinyl-5'-AMP + Apo-[carboxylase] <=> AMP + Holo-[carboxylase] (R05145, EC 6.3.4.15). Catalysed by BirA family transcriptional regulator, biotin operon repressor / biotin---[acetyl-CoA-carboxylase] ligase: birA, bpr_III222.
* Starch <=> Dextrin. Starch <=> Dextrin + Maltose (R02112, EC 3.2.1.1, 3.2.1.133). Catalysed by alpha-amylase: amy13B (bpr_I0777), amy13A (bpr_I1087); cyclomaltodextrinase / maltogenic alpha-amylase / neopullulanase: amy13C (bpr_I1840), amy13D (bpr_I2684).
* Cyclomaltodextrin <=> Maltodextrin. Cyclomaltodextrin + H2O <=> Maltodextrin (R03122, EC 3.2.1.54). Catalysed by cyclomaltodextrinase / maltogenic alpha-amylase / neopullulanase: amy13C, amy13D.
* Maltodextrin <=> Maltose. Maltodextrin + H2O <=> Maltose (R11262, EC 3.2.1.1, 3.2.1.133). Catalysed by alpha-amylase: amy13B, amy13A; cyclomaltodextrinase / maltogenic alpha-amylase / neopullulanase: amy13C, amy13D.
* Maltose <=> D-Glucose. Maltose + H2O <=> 2 D-Glucose (R00028, EC 3.2.1.20). Catalysed by alpha-glucosidase: amy13F, amy13G, gh31D, amy13E.
* Maltose <=> D-Glucose. Amylose + n D-Glucose <=> n Maltose (R05196, EC 2.4.1.25). Catalysed by 4-alpha-glucanotransferase: mal77A.
* S-Adenosyl-L-homocysteine <=> S-Inosyl-L-homocysteine. S-Adenosyl-L-homocysteine + H2O <=> S-Inosyl-L-homocysteine + Ammonia (R00193, EC 3.5.4.28). Catalysed by 5-methylthioadenosine/S-adenosylhomocysteine deaminase: bpr_I1526.
* Tetrahydrobiopterin <=> 7,8-Dihydrobiopterin. Tetrahydrobiopterin + NADP+ <=> 7,8-Dihydrobiopterin + NADPH + H+ (R11765, EC 1.5.1.3). Catalysed by dihydrofolate reductase: folA.
* Naringenin 7-O-beta-D-glucoside <=> Naringin. Naringin + H2O <=> Naringenin 7-O-beta-D-glucoside + beta-L-Rhamnose (R13064, EC 3.2.1.40). Catalysed by alpha-L-rhamnosidase: rha78A, rha78C, rha78D.
